Pathway: Naphthalene degradation - Salmonella enterica subsp. enterica serovar Enteritidis EC20090531
KEGG pathway senq00626
Organism: Salmonella enterica subsp. enterica serovar Enteritidis EC20090531 (Prokaryotes > Bacteria > Enterobacteria > Salmonella)
Projected from a reference pathway through KEGG orthologs, so not all of it need apply to this organism.
Class: Metabolism > Xenobiotics biodegradation and metabolism

Reactions
1-Hydroxymethylnaphthalene => 1-Naphthaldehyde. 1-Hydroxymethylnaphthalene + NAD+ <=> 1-Naphthaldehyde + NADH + H+ (R06917, EC 1.1.1.1). Catalysed by S-(hydroxymethyl)glutathione dehydrogenase / alcohol dehydrogenase: AU40_08290; acetaldehyde dehydrogenase / alcohol dehydrogenase: AU40_07470; alcohol dehydrogenase, propanol-preferring: adhP (AU40_08630); alcohol dehydrogenase: AU40_22150.
(2-Naphthyl)methanol => 2-Naphthaldehyde. (2-Naphthyl)methanol + NAD+ <=> 2-Naphthaldehyde + NADH + H+ (R06927, EC 1.1.1.1). Catalysed by S-(hydroxymethyl)glutathione dehydrogenase / alcohol dehydrogenase: AU40_08290; acetaldehyde dehydrogenase / alcohol dehydrogenase: AU40_07470; alcohol dehydrogenase, propanol-preferring: adhP; alcohol dehydrogenase: AU40_22150.
